Transport in Lactobacillus siliginis DSM 22696
Subsystem of EMBL GEMs Lactobacillus siliginis DSM 22696, a genome-scale metabolic model of Lactobacillus siliginis DSM 22696. It holds 74 reactions and 62 genes.
The model file names no subsystems; reactions are grouped by the subsystem or pathway that their identifiers have in BiGG, VMH, KEGG or MetaCyc, so a group may be only a fragment of its pathway.

1. 2 Phosphoglycolate transport inout via proton symport (2PGLYCt6)
   H+ [extracellular space] + 2-Phosphoglycolate [extracellular space] <=> 2-Phosphoglycolate [cytosol] + H+ [cytosol]

2. L arabinitol transport via passive diffusion (ABTt_1)
   L Arabinitol [extracellular space] <=> L Arabinitol [cytosol]

3. 4 aminobenzoate extracellular to cytosol (ABZtex)
   4-Aminobenzoate [extracellular space] <=> 4-Aminobenzoate [cytosol]

4. N acetyl D mannosamine proton symport (ACMANAt2)
   N-Acetyl-D-mannosamine [extracellular space] + H+ [extracellular space] => N-Acetyl-D-mannosamine [cytosol] + H+ [cytosol]

5. Acetoin transport via ABC system (ACTNabc)
   ATP [cytosol] + H2O [cytosol] + R Acetoin [extracellular space] => ADP [cytosol] + H+ [cytosol] + Phosphate [cytosol] + R Acetoin [cytosol]

6. Adenosine transport in via proton symport (ADNt2)
   Adenosine [extracellular space] + H+ [extracellular space] => Adenosine [cytosol] + H+ [cytosol]

7. Agmatine/putrescine antiporter (periplasm) (AGMPTRCtpp)
   Putrescine [cytosol] + Agmatine [periplasm] <=> Agmatine [cytosol] + Putrescine [periplasm]

8. L asparagine reversible transport via proton symport (ASNt2r)
   L-Asparagine [extracellular space] + H+ [extracellular space] <=> L-Asparagine [cytosol] + H+ [cytosol]

9. L aspartate reversible transport via proton symport (ASPt2r)
   L-Aspartate [extracellular space] + H+ [extracellular space] <=> L-Aspartate [cytosol] + H+ [cytosol]

10. Beta Alanine transport in via proton symport (BALAt2r)
   Beta-Alanine [extracellular space] + H+ [extracellular space] => Beta-Alanine [cytosol] + H+ [cytosol]
   Genes: WP_057811218.1

11. Calcium efflux  via ABC system (CA2abc1), EC 3.6.3, 3.6.3.8
   ATP [cytosol] + Calcium [cytosol] + H2O [cytosol] => ADP [cytosol] + H+ [cytosol] + Phosphate [cytosol] + Calcium [extracellular space]
   Genes: WP_057810537.1

12. Cadmium transport out via ABC system (CD2abc1), EC 3.6.3.46
   ATP [cytosol] + Cadmium [cytosol] + H2O [cytosol] => ADP [cytosol] + H+ [cytosol] + Phosphate [cytosol] + Cadmium [extracellular space]
   Genes: WP_057811723.1

13. Cadminum transport out via antiport (CD2t4)
   Cadmium [cytosol] + H+ [extracellular space] + Potassium [extracellular space] => H+ [cytosol] + Potassium [cytosol] + Cadmium [extracellular space]
   Genes: WP_057811383.1

14. Choline transport via ABC system (CHLabc)
   ATP [cytosol] + H2O [cytosol] + Choline [extracellular space] => ADP [cytosol] + Choline [cytosol] + H+ [cytosol] + Phosphate [cytosol]
   Genes: (WP_057810204.1 and WP_057810206.1) or (WP_057809375.1 and WP_057809377.1 and WP_057809379.1 and WP_057809381.1)

15. Choline sulfate transport in via ABC system (CHOLSabc_1)
   ATP [cytosol] + H2O [cytosol] + Choline sulfate [extracellular space] => ADP [cytosol] + H+ [cytosol] + Phosphate [cytosol] + Choline sulfate [cytosol]
   Genes: WP_057809375.1 and WP_057809377.1 and WP_057809379.1 and WP_057809381.1

16. Cobalt transport via ABC system (COabc)
   ATP [cytosol] + H2O [cytosol] + Co2+ [extracellular space] => ADP [cytosol] + Co2+ [cytosol] + H+ [cytosol] + Phosphate [cytosol]
   Genes: WP_057810373.1 and WP_057810375.1 and WP_057810377.1

17. COAt
   Coenzyme A [extracellular space] <=> Coenzyme A [cytosol]

18. L-carnitine transport via ABC system (CRNabc)
   ATP [cytosol] + H2O [cytosol] + L-Carnitine [extracellular space] => ADP [cytosol] + L-Carnitine [cytosol] + H+ [cytosol] + Phosphate [cytosol]
   Genes: (WP_057810204.1 and WP_057810206.1) or (WP_057809375.1 and WP_057809377.1 and WP_057809379.1 and WP_057809381.1)

19. Cytosine transport in via proton symport (CSNt2)
   Cytosine [extracellular space] + H+ [extracellular space] => Cytosine [cytosol] + H+ [cytosol]
   Genes: WP_057809950.1

20. Diacetyl transport out via proton antiport (DACTt3)
   H+ [extracellular space] + Diacetyl [cytosol] => H+ [cytosol] + Diacetyl [extracellular space]

21. D-alanine transport via proton symport (DALAt2r)
   D-Alanine [extracellular space] + H+ [extracellular space] <=> D-Alanine [cytosol] + H+ [cytosol]
   Genes: WP_057810245.1 or WP_057811710.1

22. Dodecanoate transport via proton symport (DDCAt2pp)
   Dodecanoate (n-C12:0) [periplasm] + H+ [periplasm] => Dodecanoate (n-C12:0) [cytosol] + H+ [cytosol]

23. Dextrin transport in via proton symport (DEXTRINt2)
   H+ [extracellular space] + Dextrin [extracellular space] => H+ [cytosol] + Dextrin [cytosol]

24. Dihydroxyacetone transport via facilitated diffusion (DHAt)
   Dihydroxyacetone [extracellular space] <=> Dihydroxyacetone [cytosol]

25. Dipeptide transport via ABC system  cgly (DIPEPabc15)
   ATP [cytosol] + H2O [cytosol] + Cys-Gly [extracellular space] => ADP [cytosol] + Cys-Gly [cytosol] + H+ [cytosol] + Phosphate [cytosol]
   Genes: WP_057809518.1 and WP_057809520.1 and WP_057809522.1 and WP_057811726.1

26. D-serine transport via proton symport (DSERt2)
   H+ [extracellular space] + D-Serine [extracellular space] <=> H+ [cytosol] + D-Serine [cytosol]
   Genes: WP_057810245.1 or WP_057811710.1

27. Iron (II) transport via ABC system (FE2abc)
   ATP [cytosol] + H2O [cytosol] + Fe2+ [extracellular space] => ADP [cytosol] + Fe2+ [cytosol] + H+ [cytosol] + Phosphate [cytosol]
   Genes: WP_057808365.1

28. Folate transport via proton simport (FOLt)
   H+ [extracellular space] + Folate [extracellular space] <=> H+ [cytosol] + Folate [cytosol]

29. D-galacturonate transport via proton symport, reversible (GALURt2r)
   D-Galacturonate [extracellular space] + H+ [extracellular space] <=> D-Galacturonate [cytosol] + H+ [cytosol]
   Genes: WP_057808531.1

30. Gamma butyrobetaine transport in via ABC system (GBBTNabc)
   ATP [cytosol] + H2O [cytosol] + Gamma-butyrobetaine [extracellular space] => ADP [cytosol] + Gamma-butyrobetaine [cytosol] + H+ [cytosol] + Phosphate [cytosol]
   Genes: WP_057809375.1 and WP_057809377.1 and WP_057809379.1 and WP_057809381.1

31. D gluconate transport via proton symport (GLCNt2ir)
   H+ [extracellular space] + D Gluconate [extracellular space] => H+ [cytosol] + D Gluconate [cytosol]
   Genes: WP_057810545.1

32. D-gluconate transport via proton symport, reversible (GLCNt2r)
   D-Gluconate [extracellular space] + H+ [extracellular space] <=> D-Gluconate [cytosol] + H+ [cytosol]
   Genes: WP_057810545.1 or WP_057810548.1

33. D-glucuronate transport via proton symport, reversible (GLCURt2r)
   D-Glucuronate [extracellular space] + H+ [extracellular space] <=> D-Glucuronate [cytosol] + H+ [cytosol]
   Genes: WP_057808531.1

34. L-glutamine transport via ABC system (GLNabc), EC 3.6.3.21
   ATP [cytosol] + H2O [cytosol] + L-Glutamine [extracellular space] => ADP [cytosol] + L-Glutamine [cytosol] + H+ [cytosol] + Phosphate [cytosol]
   Genes: (WP_057808599.1 and WP_057808600.1 and WP_057808601.1) or (WP_057809537.1 and WP_057809539.1 and WP_057809541.1 and WP_057809542.1)

35. L-glutamate transport via ABC system (GLUabc), EC 3.6.3.21
   ATP [cytosol] + H2O [cytosol] + L-Glutamate [extracellular space] => ADP [cytosol] + L-Glutamate [cytosol] + H+ [cytosol] + Phosphate [cytosol]
   Genes: WP_057810872.1 and WP_057810874.1

36. Glycine betaine transport via ABC system (GLYBabc)
   ATP [cytosol] + H2O [cytosol] + Glycine betaine [extracellular space] => ADP [cytosol] + Glycine betaine [cytosol] + H+ [cytosol] + Phosphate [cytosol]
   Genes: (WP_057810204.1 and WP_057810206.1) or (WP_057809375.1 and WP_057809377.1 and WP_057809379.1 and WP_057809381.1)

37. Glycine betaine transport via proton symport, reversible (GLYBt2r)
   Glycine betaine [extracellular space] + H+ [extracellular space] <=> Glycine betaine [cytosol] + H+ [cytosol]

38. Glycerol transport via uniport (facilitated diffusion) (GLYCt1)
   Glycerol [extracellular space] => Glycerol [cytosol]
   Genes: WP_057810190.1

39. H2s transport (diffusion) (H2St1)
   Hydrogen sulfide [cytosol] => Hydrogen sulfide [extracellular space]

40. Hexadecanoate transport via proton symport (HDCAt2pp)
   H+ [periplasm] + Hexadecanoate (n-C16:0) [periplasm] => H+ [cytosol] + Hexadecanoate (n-C16:0) [cytosol]
   Genes: WP_057810122.1

41. L histidine reversible transport via proton symport (HISt2r)
   H+ [extracellular space] + L-Histidine [extracellular space] <=> H+ [cytosol] + L-Histidine [cytosol]

42. Indoleacetaldehyde transport  extracellular (ID3ACALDt)
   Indole 3 acetaldehyde [cytosol] <=> Indole 3 acetaldehyde [extracellular space]

43. L isoleucine reversible transport via proton symport (ILEt2r)
   H+ [extracellular space] + L-Isoleucine [extracellular space] <=> H+ [cytosol] + L-Isoleucine [cytosol]
   Genes: WP_057809878.1 or WP_057811514.1

44. Inosine transport in via proton symport (INSt2)
   H+ [extracellular space] + Inosine [extracellular space] => H+ [cytosol] + Inosine [cytosol]

45. Potassium transport via uniport (facilitated diffusion) (Kt1)
   Potassium [extracellular space] => Potassium [cytosol]
   Genes: WP_057810984.1

46. L leucine reversible transport via proton symport (LEUt2r)
   H+ [extracellular space] + L-Leucine [extracellular space] <=> H+ [cytosol] + L-Leucine [cytosol]
   Genes: WP_057809878.1 or WP_057811514.1

47. L LACt3 (L_LACt3)
   L-Lactate [cytosol] + H+ [extracellular space] => H+ [cytosol] + L-Lactate [extracellular space]
   Genes: WP_057808531.1

48. MALTHPabc
   ATP [cytosol] + H2O [cytosol] + Maltoheptaose [extracellular space] => ADP [cytosol] + H+ [cytosol] + Maltoheptaose [cytosol] + Phosphate [cytosol]

49. MAN1P transport inout via proton symport (MAN1Pt6)
   H+ [extracellular space] + D-Mannose 1-phosphate [extracellular space] <=> H+ [cytosol] + D-Mannose 1-phosphate [cytosol]

50. L-methionine transport via ABC system (METabc)
   ATP [cytosol] + H2O [cytosol] + L-Methionine [extracellular space] => ADP [cytosol] + H+ [cytosol] + L-Methionine [cytosol] + Phosphate [cytosol]
   Genes: WP_057809907.1 and WP_057809909.1 and WP_057809911.1

51. Magnesium transport via ABC system (MG2abc), EC 3.6.3.2
   ATP [cytosol] + H2O [cytosol] + Magnesium [extracellular space] => ADP [cytosol] + H+ [cytosol] + Magnesium [cytosol] + Phosphate [cytosol]
   Genes: WP_057809668.1

52. Manganese transport in via proton symport (MNt2)
   H+ [extracellular space] + Mn2+ [extracellular space] => H+ [cytosol] + Mn2+ [cytosol]
   Genes: WP_083483914.1

53. Sodium proton antiporter (H:NA is 2) (NAt3_2)
   Sodium [cytosol] + 2 H+ [extracellular space] => 2 H+ [cytosol] + Sodium [extracellular space]
   Genes: WP_057808428.1 or WP_057809344.1

54. Octadecanoate transport via proton symport (OCDCAt2pp)
   H+ [periplasm] + Octadecanoate (n-C18:0) [periplasm] => H+ [cytosol] + Octadecanoate (n-C18:0) [cytosol]

55. Octadecenoate transport via proton symport (OCDCEAt2pp)
   H+ [periplasm] + Octadecenoate (n-C18:1) [periplasm] => H+ [cytosol] + Octadecenoate (n-C18:1) [cytosol]

56. Phosphate transport via ABC system (PIabc), EC 3.6.3.27
   ATP [cytosol] + H2O [cytosol] + Phosphate [extracellular space] => ADP [cytosol] + H+ [cytosol] + 2 Phosphate [cytosol]
   Genes: WP_057809196.1 or (WP_057809187.1 and WP_057809189.1 and WP_057809191.1 and WP_057809196.1)

57. L-proline transport via ABC system (PROabc)
   ATP [cytosol] + H2O [cytosol] + L-Proline [extracellular space] => ADP [cytosol] + H+ [cytosol] + Phosphate [cytosol] + L-Proline [cytosol]
   Genes: WP_057810204.1 and WP_057810206.1

58. QUINtex
   Quinate [extracellular space] <=> Quinate [periplasm]

59. Raffinose transport in via proton symport (RAFFINt2)
   H+ [extracellular space] + Raffinose [extracellular space] => H+ [cytosol] + Raffinose [cytosol]

60. D-ribose transport via ABC system (RIBabc), EC 3.6.3.17
   ATP [cytosol] + H2O [cytosol] + D-Ribose [extracellular space] => ADP [cytosol] + H+ [cytosol] + Phosphate [cytosol] + D-Ribose [cytosol]
   Genes: WP_057808558.1 and WP_057809960.1

61. Riboflavin transport in via proton symport (RIBFLVt2)
   H+ [extracellular space] + Riboflavin [extracellular space] => H+ [cytosol] + Riboflavin [cytosol]
   Genes: WP_083483885.1

62. L serine reversible transport via proton symport (SERt2r)
   H+ [extracellular space] + L-Serine [extracellular space] <=> H+ [cytosol] + L-Serine [cytosol]
   Genes: WP_057810245.1 or WP_057811710.1

63. Spermidine transport via ABC system (SPMDabc), EC 3.6.3.31
   ATP [cytosol] + H2O [cytosol] + Spermidine [extracellular space] => ADP [cytosol] + H+ [cytosol] + Phosphate [cytosol] + Spermidine [cytosol]
   Genes: WP_057809559.1 and WP_057809561.1 and WP_057809563.1 and WP_057809566.1

64. Thymine transport inout via proton symport (THMt6)
   H+ [extracellular space] + Thymine [extracellular space] <=> H+ [cytosol] + Thymine [cytosol]

65. L threonine reversible transport via proton symport (THRt2r)
   H+ [extracellular space] + L-Threonine [extracellular space] <=> H+ [cytosol] + L-Threonine [cytosol]

66. Tetradecanoate transport via proton symport (TTDCAt2pp)
   H+ [periplasm] + Tetradecanoate (n-C14:0) [periplasm] => H+ [cytosol] + Tetradecanoate (n-C14:0) [cytosol]

67. Uracil transport in via proton symport (URAt2)
   H+ [extracellular space] + Uracil [extracellular space] => H+ [cytosol] + Uracil [cytosol]
   Genes: WP_057811307.1

68. Urate permease (URATEt_1)
   H+ [extracellular space] + Urate [extracellular space] <=> H+ [cytosol] + Urate [cytosol]
   Genes: WP_057811749.1

69. L valine reversible transport via proton symport (VALt2r)
   H+ [extracellular space] + L-Valine [extracellular space] <=> H+ [cytosol] + L-Valine [cytosol]
   Genes: WP_057809878.1 or WP_057811514.1

70. Xanthine transport in via proton symport (XANt2)
   H+ [extracellular space] + Xanthine [extracellular space] => H+ [cytosol] + Xanthine [cytosol]
   Genes: WP_057811749.1

71. Copper transport via ABC system (Cuabc), EC 3.6.3.4
   ATP [cytosol] + H2O [cytosol] + Cu2+ [extracellular space] => ADP [cytosol] + Cu2+ [cytosol] + H+ [cytosol] + Phosphate [cytosol]

72. Copper export via ATPase (Cut1), EC 3.6.3.4
   ATP [cytosol] + Cu2+ [cytosol] + H2O [cytosol] => ADP [cytosol] + H+ [cytosol] + Phosphate [cytosol] + Cu2+ [extracellular space]
   Genes: WP_057809698.1 or WP_057811723.1

73. Zinc transport out via antiport (ZN2t4)
   Zinc [cytosol] + H+ [extracellular space] + Potassium [extracellular space] => H+ [cytosol] + Potassium [cytosol] + Zinc [extracellular space]
   Genes: WP_057811383.1

74. Zinc transport via ABC system (ZNabc), EC 3.6.3.5
   ATP [cytosol] + H2O [cytosol] + Zinc [extracellular space] => ADP [cytosol] + H+ [cytosol] + Phosphate [cytosol] + Zinc [cytosol]
   Genes: WP_057809155.1 and WP_057810154.1 and WP_057810324.1